Fatty Acid Degradation in an organism or community that the file does not name
Subsystem of carveme_model (C-CoMP-STC/GEM-mit1002), a genome-scale metabolic model of an organism or community that the file does not name. It holds 3 reactions and 1 gene.
The model file names no subsystems; reactions are grouped by the subsystem or pathway that their identifiers have in BiGG, VMH, KEGG or MetaCyc, so a group may be only a fragment of its pathway.

reaction | equation | compartment | EC | gene rule | PMID
ACOAD2: Acyl-CoA dehydrogenase (hexanoyl-CoA) | H+ + Trans-Hex-2-enoyl-CoA + NADH <-> Hexanoyl-CoA (n-C6:0CoA) + NAD+ | cytosol | 1.3.1.44 | anvio_prot_seqs_2137 | -
ACOAD3: Acyl-CoA dehydrogenase (octanoyl-CoA) | NAD+ + Octanoyl-CoA (n-C8:0CoA) <-> H+ + NADH + Trans-Oct-2-enoyl-CoA | cytosol | 1.3.99.3 | anvio_prot_seqs_2137 | -
ACOAD6: Acyl-CoA dehydrogenase (tetradecanoyl-CoA) | NAD+ + Tetradecanoyl-CoA (n-C14:0CoA) <-> H+ + NADH + Trans-Tetradec-2-enoyl-CoA | cytosol | 1.3.99.3 | anvio_prot_seqs_2137 | -